One subsystem of EMBL GEMs Staphylococcus hominis subsp hominis C80, a genome-scale metabolic model of Staphylococcus hominis subsp hominis C80: 5 reactions.
The model file names no subsystems; reactions are grouped by the subsystem or pathway that their identifiers have in BiGG, VMH, KEGG or MetaCyc, so a group may be only a fragment of its pathway.

1. Fatty acid oxidation (tetradecanoate)
   ATP + 7 Coenzyme A + 6 Flavin adenine dinucleotide oxidized + 6 H2O + 6 Nicotinamide adenine dinucleotide + Tetradecanoate (n-C14:0) -> 7 Acetyl-CoA + AMP + 6 Flavin adenine dinucleotide reduced + 6 H+ + 6 Nicotinamide adenine dinucleotide - reduced + Diphosphate  (cytosol)

2. FAO10
   ATP + 9 Coenzyme A + 7 Flavin adenine dinucleotide oxidized + 8 H2O + 8 Nicotinamide adenine dinucleotide + Octadecenoate (n-C18:1) -> 9 Acetyl-CoA + AMP + 7 Flavin adenine dinucleotide reduced + 8 H+ + 8 Nicotinamide adenine dinucleotide - reduced + Diphosphate  (cytosol)

3. FAO11
   ATP + 8 Coenzyme A + 6 Flavin adenine dinucleotide oxidized + 7 H2O + Hexadecenoate (n-C16:1) + 7 Nicotinamide adenine dinucleotide -> 8 Acetyl-CoA + AMP + 6 Flavin adenine dinucleotide reduced + 7 H+ + 7 Nicotinamide adenine dinucleotide - reduced + Diphosphate  (cytosol)

4. Fatty acid oxidation (n-C16:0)
   ATP + 8 Coenzyme A + 7 Flavin adenine dinucleotide oxidized + 7 H2O + Hexadecanoate (n-C16:0) + 7 Nicotinamide adenine dinucleotide -> 8 Acetyl-CoA + AMP + 7 Flavin adenine dinucleotide reduced + 7 H+ + 7 Nicotinamide adenine dinucleotide - reduced + Diphosphate  (cytosol)

5. Fatty acid oxidation (octadecanoate)
   ATP + 9 Coenzyme A + 8 Flavin adenine dinucleotide oxidized + 8 H2O + 8 Nicotinamide adenine dinucleotide + Octadecanoate (n-C18:0) -> 9 Acetyl-CoA + AMP + 8 Flavin adenine dinucleotide reduced + 8 H+ + 8 Nicotinamide adenine dinucleotide - reduced + Diphosphate  (cytosol)

Subsystem: Fatty Acid Metabolism